One subsystem of AGORA2 Escherichia coli P0299438 5, a genome-scale metabolic model of Escherichia coli P0299438 5, version 2.01: 15 reactions and 13 genes.

1. 4-hydroxy-tetrahydrodipicolinate synthase
   L-Aspartate 4-semialdehyde + Pyruvate ⇌ 4-hydroxy-tetrahydrodipicolinate + H2O + H+  (cytosol)
   Genes: 1116040.3.2680.peg

2. 4-hydroxy-tetrahydrodipicolinate reductase
   4-hydroxy-tetrahydrodipicolinate + H+ + NADH ⇌ H2O + NAD+ + 2,3,4,5-Tetrahydrodipicolinate  (cytosol)
   Genes: 1116040.3.24.peg

3. tetrahydrodipicolinate succinylase, EC 2.3.1.117
   H2O + Succinyl-CoA + 2,3,4,5-Tetrahydrodipicolinate → CoA + N-Succinyl-2-L-amino-6-oxoheptanedioate  (cytosol)
   Genes: 1116040.3.168.peg

4. succinyldiaminopimelate transaminase, EC 2.6.1.17
   2-Oxoglutarate + N-Succinyl-LL-2,6-diaminoheptanedioate ⇌ L-glutamate + N-Succinyl-2-L-amino-6-oxoheptanedioate  (cytosol)
   Genes: 1116040.3.3697_8.peg

5. 5-aminopentanoate:2-oxoglutarate aminotransferase, EC 2.6.1.48
   5-Aminopentanoate + 2-Oxoglutarate ⇌ L-glutamate + 5-Oxopentanoate  (cytosol)

6. glutarate-semialdehyde:NAD+ oxidoreductase, EC 1.2.1.20
   H2O + NAD+ + 5-Oxopentanoate ⇌ Glutarate + 2 H+ + NADH  (cytosol)

7. glutaryl-CoA synthetase, EC 6.2.1.6
   ATP + CoA + Glutarate → ADP + glutaryl-CoA(5-) + phosphate  (cytosol)

8. N-acetyl-L,L-diaminopimelate deacetylase, EC 3.5.1.47
   H2O + N6-Acetyl-LL-2,6-diaminoheptanedioate ⇌ LL-2,6-Diaminoheptanedioate + Acetate  (cytosol)
   Genes: 1116040.3.4206_17.peg

9. diaminopimelate epimerase, EC 5.1.1.7
   LL-2,6-Diaminoheptanedioate ⇌ meso-2,6-Diaminoheptanedioate  (cytosol)
   Genes: ECP02994385_RS21515

10. diaminopimelate decarboxylase, EC 4.1.1.20
   meso-2,6-Diaminoheptanedioate + H+ → CO2 + L-lysine  (cytosol)
   Genes: 1116040.3.2334_21.peg or 1116040.3.4221_22.peg

11. Lysine 2,3-aminomutase (EC 5.4.3.2)
   L-lysine ⇌ (3S)-3,6-Diaminohexanoate  (cytosol)
   Genes: ECP02994385_RS29045 or ECP02994385_RS23870

12. lysine decarboxylase, EC 4.1.1.18
   H+ + L-lysine → 1,5-Diaminopentane + CO2  (cytosol)
   Genes: ECP02994385_RS23720 or ECP02994385_RS00925

13. Cadaverine aminotranferase
   1,5-Diaminopentane + 2-Oxoglutarate → L-glutamate + H2O + H+ + Piperideine  (cytosol)

14. Piperideine dehydrogenase, EC 1.5.1
   2 H2O + NAD+ + Piperideine → 5-Aminopentanoate + H+ + NADH  (cytosol)

15. succinyl-diaminopimelate desuccinylase, EC 3.5.1.18
   H2O + N-Succinyl-LL-2,6-diaminoheptanedioate → LL-2,6-Diaminoheptanedioate + Succinate  (cytosol)
   Genes: 1116040.3.2672.peg

Subsystem: Lysine metabolism